# Pantothenate and CoA biosynthesis - Helicobacter pylori oki102
KEGG pathway hpyb00770
Organism: Helicobacter pylori oki102 (Prokaryotes > Bacteria > Campylobacterota > Helicobacter)
Genes are placed on KEGG's reference pathway by orthology. The organism may not use every step.
Class: Metabolism > Metabolism of cofactors and vitamins

Coenzyme A biosynthesis, pantothenate => CoA (module M00120, complete in this genome):
(1) Pantothenate => D-4'-Phosphopantothenate. ATP + Pantothenate <=> ADP + D-4'-Phosphopantothenate (R03018, EC 2.7.1.33). Catalysed by type III pantothenate kinase: HPOKI102_02730.
(2) D-4'-Phosphopantothenate => (R)-4'-Phosphopantothenoyl-L-cysteine. CTP + D-4'-Phosphopantothenate + L-Cysteine <=> CMP + Diphosphate + (R)-4'-Phosphopantothenoyl-L-cysteine (R04231, EC 6.3.2.5). Catalysed by phosphopantothenoylcysteine decarboxylase / phosphopantothenate---cysteine ligase: HPOKI102_02820.
(3) (R)-4'-Phosphopantothenoyl-L-cysteine => Pantetheine 4'-phosphate. (R)-4'-Phosphopantothenoyl-L-cysteine <=> Pantetheine 4'-phosphate + CO2 (R03269, EC 4.1.1.36). Catalysed by phosphopantothenoylcysteine decarboxylase / phosphopantothenate---cysteine ligase: HPOKI102_02820.
(4) Pantetheine 4'-phosphate <=> Dephospho-CoA. ATP + Pantetheine 4'-phosphate <=> Diphosphate + Dephospho-CoA (R03035, EC 2.7.7.3). Catalysed by pantetheine-phosphate adenylyltransferase: HPOKI102_07455.
(5) Dephospho-CoA => CoA. ATP + Dephospho-CoA <=> ADP + CoA (R00130, EC 2.7.1.24). Catalysed by dephospho-CoA kinase: HPOKI102_02875.

Pantothenate biosynthesis, valine/L-aspartate => pantothenate (module M00119, partly present):
(1) L-Valine <=> 3-Methyl-2-oxobutanoic acid. L-Valine + 2-Oxoglutarate <=> 3-Methyl-2-oxobutanoic acid + L-Glutamate (R01214, EC 2.6.1.42). Catalysed by branched-chain amino acid aminotransferase: HPOKI102_07420.
(2) 3-Methyl-2-oxobutanoic acid => 2-Dehydropantoate. 5,10-Methylenetetrahydrofolate + 3-Methyl-2-oxobutanoic acid + H2O <=> Tetrahydrofolate + 2-Dehydropantoate (R01226, EC 2.1.2.11). Catalysed by 3-methyl-2-oxobutanoate hydroxymethyltransferase: HPOKI102_02250.
(3) 2-Dehydropantoate <=> (R)-Pantoate. Reaction R02472. No gene is listed for this step.
(4) New starting compound: L-Aspartate => beta-Alanine. L-Aspartate <=> beta-Alanine + CO2 (R00489, EC 4.1.1.11). Catalysed by aspartate 1-decarboxylase: HPOKI102_00195.
(5) (R)-Pantoate + beta-Alanine => Pantothenate. ATP + (R)-Pantoate + beta-Alanine <=> AMP + Diphosphate + Pantothenate (R02473, EC 6.3.2.1). Catalysed by pantoate--beta-alanine ligase: HPOKI102_00030.

Further reactions:
- CoA + Apo-[acyl-carrier protein] => Acyl-carrier protein + Adenosine 3',5'-bisphosphate. CoA + Apo-[acyl-carrier protein] <=> Adenosine 3',5'-bisphosphate + Acyl-carrier protein (R01625, EC 2.7.8.7). Catalysed by holo-[acyl-carrier protein] synthase: HPOKI102_03005.
- Pantetheine => Pantetheine 4'-phosphate. ATP + Pantetheine <=> ADP + Pantetheine 4'-phosphate (R02971, EC 2.7.1.33). Catalysed by type III pantothenate kinase: HPOKI102_02730.
- N-((R)-Pantothenoyl)-L-cysteine => (R)-4'-Phosphopantothenoyl-L-cysteine. ATP + N-((R)-Pantothenoyl)-L-cysteine <=> ADP + (R)-4'-Phosphopantothenoyl-L-cysteine (R04391, EC 2.7.1.33). Catalysed by type III pantothenate kinase: HPOKI102_02730.

Modules complete in this genome:
- Coenzyme A biosynthesis, pantothenate => CoA (M00120)
